AGORA2 Enterococcus faecium 109 A1: Pyruvate metabolism
Organism: Enterococcus faecium 109 A1
18 reactions and 19 genes.

reaction | equation | compartment | EC | gene rule | PMID
ACALD: acetaldehyde dehydrogenase (acetylating) | Acetaldehyde + CoA + NAD+ <-> Acetyl-CoA + H+ + NADH | cytosol | 1.2.1.10 | SCW_RS04250 | -
ACCOACL: Acetyl-CoA:carbon-dioxide ligase (ADP-forming) | Acetyl-CoA + Carboxybiotin-carboxyl-carrier protein -> Holocarboxylase (biotin covalent bound to Lys residue of apoC) + Malonyl-CoA | cytosol | 6.4.1.2 | SCW_RS13705 and SCW_RS13700 | -
POR4: Pyruvate-flavodoxin oxidoreductase (EC 1.2.7.-) | Acetyl-CoA + CO2 + Reduced ferredoxin <-> CoA + Oxidized ferredoxin + H+ + Pyruvate | cytosol | 1.2.7.1 | SCW_RS10445 | -
LDH_D: D-Lactate Dehydrogenase | D-lactate + NAD+ <-> H+ + NADH + Pyruvate | cytosol | 1.1.1.28 | SCW_RS08405 or SCW_RS15450 | -
PFL: pyruvate formate lyase | CoA + Pyruvate -> Acetyl-CoA + Formate | cytosol | 2.3.1.54 | SCW_RS08255 or SCW_RS08260 | -
PTAr: phosphotransacetylase | Acetyl-CoA + phosphate <-> Acetyl phosphate + CoA | cytosol | 2.3.1.8 | SCW_RS12555 | -
ACKr: acetate kinase | Acetate + ATP <-> Acetyl phosphate + ADP | cytosol | 2.7.2.1 | SCW_RS05295 | -
PYROX: pyruvate oxidase | H+ + O2 + phosphate + Pyruvate -> Acetyl phosphate + CO2 + Hydrogen peroxide | cytosol | 1.2.3.3 | SCW_RS03400 | -
ALCD19: alcohol dehydrogenase (glycerol) | D-Glyceraldehyde + H+ + NADH <-> Glycerol + NAD+ | cytosol | 1.1.1.1 | SCW_RS04250 | -
DHAPT: Dihydroxyacetone phosphotransferase | glycerone + Phosphoenolpyruvate -> Dihydroxyacetone phosphate + Pyruvate | cytosol | 2.7.1.121 | SCW_RS04845 or SCW_RS04845 or SCW_RS04855 or SCW_RS04850 | -
MGSA: Methylglyoxal Synthase | Dihydroxyacetone phosphate -> methylglyoxal + phosphate | cytosol | 4.2.3.3 | SCW_RS06225 | -
LGTHL: Lactoylglutathione Lyase | Reduced glutathione + methylglyoxal -> (R)-S-lactoylglutathionate(1-) | cytosol | 4.4.1.5 | SCW_RS12160 | -
GLYOX: Hydroxyacylglutathione Hydrolase | H2O + (R)-S-lactoylglutathionate(1-) -> Reduced glutathione + H+ + D-lactate | cytosol | 3.1.2.6 | SCW_RS08755 | -
D_LACD: D-Lactate dehydrogenase irreversible | 2 Ferricytochrome c + D-lactate -> 2 Ferrocytochrome C + 2 H+ + Pyruvate | cytosol | 1.1.2.4, 1.1.2.5 | SCW_RS08405 or SCW_RS15450 | -
LDH_D2: D-lactate dehydrogenase | D-lactate + Ubiquinone-8 -> Pyruvate + Ubiquinol-8 | cytosol | 1.1.2.4 | SCW_RS08405 or SCW_RS15450 | -
L_LACD: L-Lactate dehydrogenase, irreversible | 2 Ferricytochrome c + L-lactate -> 2 Ferrocytochrome C + 2 H+ + Pyruvate | cytosol | - | SCW_RS07550 or SCW_RS09355 | -
L_LACD2: L-Lactate dehydrogenase (ubiquinone) | L-lactate + Ubiquinone-8 -> Pyruvate + Ubiquinol-8 | cytosol | 1.1.2.3 | SCW_RS09355 or SCW_RS07550 | -
L_LACD3: L-Lactate dehydrogenase (menaquinone) | L-lactate + Menaquinone 8 -> Menaquinol 8 + Pyruvate | cytosol | 1.1.2.3 | SCW_RS09355 or SCW_RS07550 | -

Genes: SCW_RS04250, SCW_RS13705, SCW_RS13700, SCW_RS05295, SCW_RS04845, SCW_RS04855, SCW_RS04850, SCW_RS08405, SCW_RS15450, SCW_RS08755, SCW_RS12160, SCW_RS07550, SCW_RS09355, SCW_RS06225, SCW_RS08255, SCW_RS08260, SCW_RS10445, SCW_RS12555, SCW_RS03400